One subsystem of Lactobacillus murinus DSM 20452 = NBRC 14221 (Tjmoutinho/Lactobacillus), a genome-scale metabolic model of Ligilactobacillus murinus DSM 20452 = NBRC 14221: 6 reactions and 5 genes.
The model file names no subsystems; reactions are grouped by the subsystem or pathway that their identifiers have in BiGG, VMH, KEGG or MetaCyc, so a group may be only a fragment of its pathway.

- H2O + Taurochenodeoxycholate <-> Taurine + Chenodiol in the cytosol. chenodeoxycholoyltaurine amidohydrolase (EC 3.5.1.24, 3.5.1.74), encoded by 1423772_._3_._peg_._1582 or 1423772_._3_._peg_._58.
- H2O + Taurocholate <-> Taurine + Cholate in the cytosol. Taurocholate amidohydrolase (EC 3.5.1.24), encoded by 1423772_._3_._peg_._1582 or 1423772_._3_._peg_._58.
- H2O + Glycocholate <-> Glycine + Cholate in the cytosol. Glycocholate amidohydrolase (EC 3.5.1.24), encoded by 1423772_._3_._peg_._1582 or 1423772_._3_._peg_._58.
- H2O + Glycochenodeoxycholate <-> Glycine + Chenodiol in the cytosol. Glycochenodeoxycholate amidohydrolase (EC 3.5.1.24), encoded by 1423772_._3_._peg_._1582 or 1423772_._3_._peg_._58.
- Propionyl-CoA + Choloyl-CoA <-> CoA + 3alpha,7alpha,12alpha-Trihydroxy-5beta-24-oxocholestanoyl-CoA in the cytosol. 3alpha,7alpha,12alpha-trihydroxy-5beta-cholanoyl-CoA:propanoyl-CoA C-acyltransferase (EC 2.3.1.176), encoded by 1423772_._3_._peg_._1692 or 1423772_._3_._peg_._2061 or 1423772_._3_._peg_._458.
- Propionyl-CoA + Chenodeoxycholoyl-CoA <-> CoA + 3alpha,7alpha-Dihydroxy-5beta-24-oxocholestanoyl-CoA in the cytosol. Propanoyl-CoA:acetyl-CoA C-acyltransferase (EC 2.3.1.176), encoded by 1423772_._3_._peg_._1692 or 1423772_._3_._peg_._2061 or 1423772_._3_._peg_._458.

Subsystem: Primary bile acid biosynthesis